# Phospholipid Biosynthesis CL(10:0/19:1(9Z)/10:0/19:1(9Z)) (SMP0569371)

Organism: Tannerella forsythia
Category: Metabolite Pathway / Metabolic
Propagated by homology from SMP0001778

## Description
Phospholipids are membrane components in E. coli. The major phospholipids of E. coli are phosphatidylethanolamine, phosphatidylglycerol, and cardiolipin. All phospholipids contain sn-glycerol-3-phosphate esterified with fatty acids at the sn-1 and sn-2 positions. The reaction starts from a glycerone phosphate (dihydroxyacetone phosphate) produced in glycolysis. The glycerone phosphate is transformed into an sn-glycerol 3-phosphate (glycerol 3 phosphate) by NADPH-driven glycerol-3-phosphate dehydrogenase. sn-Glycerol 3-phosphate is transformed to a 1-acyl-sn-glycerol 3-phosphate (lysophosphatidic acid). This can be achieved by an sn-glycerol-3-phosphate acyltransferase that interacts either with a long-chain acyl-CoA or with an acyl-[acp]. The 1-acyl-sn-glycerol 3-phosphate is transformed into a 1,2-diacyl-sn-glycerol 3-phosphate (phosphatidic acid) through a 1-acylglycerol-3-phosphate O-acyltransferase. This compound is then converted into a CPD-diacylglycerol through a CTP phosphatidate cytididyltransferase. CPD-diacylglycerol can be transformed either into an L-1-phosphatidylserine or an L-1-phosphatidylglycerol-phosphate through a phosphatidylserine synthase or a phosphatidylglycerophosphate synthase, respectively. The L-1-phosphatidylserine transforms into L-1-phosphatidylethanolamine through a phosphatidylserine decarboxylase. On the other hand, L-1-phosphatidylglycerol-phosphate gets transformed into an L-1-phosphatidyl-glycerol through a phosphatidylglycerophosphatase. These 2 products combine to produce a cardiolipin and an ethanolamine. The L-1 phosphatidyl-glycerol can also interact with cardiolipin synthase resulting in a glycerol and a cardiolipin.